AGORA2 Ruminococcaceae nov ERR1022311: Exchange/demand reaction
Organism: Ruminococcaceae nov ERR1022311
100 reactions and 112 genes.

1. Demand for ATP, Cytosolic
   ATP + H2O -> ADP + H+ + phosphate  (cytosol)

2. DNA replication
   -> DNA replication  (cytosol)
   Genes: ERR1022311.contigs.RAST.CDS.505 and (ERR1022311.contigs.RAST.CDS.1628 or ERR1022311.contigs.RAST.CDS.1824) and ERR1022311.contigs.RAST.CDS.525 and (ERR1022311.contigs.RAST.CDS.2274 or ERR1022311.contigs.RAST.CDS.383) and ERR1022311.contigs.RAST.CDS.1604 and (ERR1022311.contigs.RAST.CDS.2600 or ERR1022311.contigs.RAST.CDS.1876) and ERR1022311.contigs.RAST.CDS.1775 and ERR1022311.contigs.RAST.CDS.2197 and ERR1022311.contigs.RAST.CDS.2087 and ERR1022311.contigs.RAST.CDS.975 and ERR1022311.contigs.RAST.CDS.524 and unknown gene and ERR1022311.contigs.RAST.CDS.1359 and unknown gene and ERR1022311.contigs.RAST.CDS.623 and ERR1022311.contigs.RAST.CDS.506 and ERR1022311.contigs.RAST.CDS.2113 and ERR1022311.contigs.RAST.CDS.2155 and ERR1022311.contigs.RAST.CDS.2086 and unknown gene and (ERR1022311.contigs.RAST.CDS.841 or ERR1022311.contigs.RAST.CDS.967) and (ERR1022311.contigs.RAST.CDS.2304 or ERR1022311.contigs.RAST.CDS.1418 or ERR1022311.contigs.RAST.CDS.375) and ERR1022311.contigs.RAST.CDS.911

3. Protein biosynthesis
   -> Protein biosynthesis  (cytosol)
   Genes: ERR1022311.contigs.RAST.CDS.2484 and ERR1022311.contigs.RAST.CDS.1710 and ERR1022311.contigs.RAST.CDS.1711 and unknown gene and ERR1022311.contigs.RAST.CDS.1682 and ERR1022311.contigs.RAST.CDS.1702 and ERR1022311.contigs.RAST.CDS.2612 and ERR1022311.contigs.RAST.CDS.1217 and ERR1022311.contigs.RAST.CDS.2571 and ERR1022311.contigs.RAST.CDS.980 and ERR1022311.contigs.RAST.CDS.1694 and ERR1022311.contigs.RAST.CDS.1305 and unknown gene and ERR1022311.contigs.RAST.CDS.1699 and ERR1022311.contigs.RAST.CDS.1704 and ERR1022311.contigs.RAST.CDS.1709 and ERR1022311.contigs.RAST.CDS.1613 and ERR1022311.contigs.RAST.CDS.1844 and ERR1022311.contigs.RAST.CDS.474 and ERR1022311.contigs.RAST.CDS.1708 and ERR1022311.contigs.RAST.CDS.763 and ERR1022311.contigs.RAST.CDS.1698 and ERR1022311.contigs.RAST.CDS.1417 and ERR1022311.contigs.RAST.CDS.519 and ERR1022311.contigs.RAST.CDS.487 and ERR1022311.contigs.RAST.CDS.1705 and ERR1022311.contigs.RAST.CDS.2724 and ERR1022311.contigs.RAST.CDS.175 and ERR1022311.contigs.RAST.CDS.864 and ERR1022311.contigs.RAST.CDS.691 and ERR1022311.contigs.RAST.CDS.2727 and ERR1022311.contigs.RAST.CDS.1707 and ERR1022311.contigs.RAST.CDS.1680 and ERR1022311.contigs.RAST.CDS.1218 and ERR1022311.contigs.RAST.CDS.1691 and ERR1022311.contigs.RAST.CDS.1696 and ERR1022311.contigs.RAST.CDS.2483 and ERR1022311.contigs.RAST.CDS.1731 and ERR1022311.contigs.RAST.CDS.744 and (ERR1022311.contigs.RAST.CDS.1424 or ERR1022311.contigs.RAST.CDS.1484) and ERR1022311.contigs.RAST.CDS.1703 and ERR1022311.contigs.RAST.CDS.1683 and ERR1022311.contigs.RAST.CDS.692 and ERR1022311.contigs.RAST.CDS.1357 and ERR1022311.contigs.RAST.CDS.2117 and ERR1022311.contigs.RAST.CDS.834 and ERR1022311.contigs.RAST.CDS.1697 and ERR1022311.contigs.RAST.CDS.1219 and ERR1022311.contigs.RAST.CDS.2306 and ERR1022311.contigs.RAST.CDS.1685 and ERR1022311.contigs.RAST.CDS.2093 and ERR1022311.contigs.RAST.CDS.1749 and ERR1022311.contigs.RAST.CDS.1221 and ERR1022311.contigs.RAST.CDS.1213 and ERR1022311.contigs.RAST.CDS.1684 and ERR1022311.contigs.RAST.CDS.1706 and ERR1022311.contigs.RAST.CDS.1692 and (ERR1022311.contigs.RAST.CDS.518 or ERR1022311.contigs.RAST.CDS.1346) and ERR1022311.contigs.RAST.CDS.1611 and ERR1022311.contigs.RAST.CDS.1730 and ERR1022311.contigs.RAST.CDS.1037 and ERR1022311.contigs.RAST.CDS.226 and unknown gene and ERR1022311.contigs.RAST.CDS.1695 and ERR1022311.contigs.RAST.CDS.520 and ERR1022311.contigs.RAST.CDS.2033 and ERR1022311.contigs.RAST.CDS.1693 and ERR1022311.contigs.RAST.CDS.1419 and unknown gene and ERR1022311.contigs.RAST.CDS.486 and ERR1022311.contigs.RAST.CDS.1700 and ERR1022311.contigs.RAST.CDS.2415 and ERR1022311.contigs.RAST.CDS.715 and ERR1022311.contigs.RAST.CDS.863 and ERR1022311.contigs.RAST.CDS.1701 and ERR1022311.contigs.RAST.CDS.621 and ERR1022311.contigs.RAST.CDS.2119

4. RNA transcription
   -> RNA transcription  (cytosol)
   Genes: ERR1022311.contigs.RAST.CDS.2170 and ERR1022311.contigs.RAST.CDS.2171 and ERR1022311.contigs.RAST.CDS.2739 and unknown gene and ERR1022311.contigs.RAST.CDS.2076 and ERR1022311.contigs.RAST.CDS.1825 and ERR1022311.contigs.RAST.CDS.1681 and unknown gene and ERR1022311.contigs.RAST.CDS.2075 and ERR1022311.contigs.RAST.CDS.1748 and ERR1022311.contigs.RAST.CDS.2157 and ERR1022311.contigs.RAST.CDS.983 and ERR1022311.contigs.RAST.CDS.789

Boundary reactions, cytosol, leaves the system: 4-Hydroxy-benzyl alcohol; 5-deoxyribose; Biotin.

Boundary reactions, cytosol, both ways: 4,5-dihydroxy-2,3-pentanedione; Produced biomass; Peptidoglycan polymer (n-1 subunits).

Boundary reactions, extracellular space, both ways: meso-2,6-Diaminoheptanedioate; Acetate; Acetaldehyde; N-acetyl-D-glucosamine; L-alanine; L-alanyl-L-aspartate; L-alanyl-L-glutamine; L-alanyl-L-glutamate; L-alanylglycine; L-alanyl-L-histidine; L-alanyl-L-leucine; L-alanyl-L-threonine; L-arabinose; Arabinotriose; Arbutin; L-aspartate; Biotin; calcium(2+); Cadmium; L-cysteinylglycine; Chloride; Carbon dioxide; Co2+; chromate; Cu2+; 2-deoxy-D-ribose; Ethanol; Fe2+; Fe3+; Folate; Formate; D-Fructose; galactitol; D-Glucosamine; D-glucose; L-glutamate; Glycyl-L-asparagine; Glycyl-L-aspartate; Gly-Cys; Glycyl-L-glutamine; Glycyl-L-glutamate; Glycylleucine; Glycyl-L-methionine; Glycylphenylalanine; Glycylproline; Glycyl-L-tyrosine; proton; Water; Bicarbonate; Hg2+; L-histidine; Hypoxanthine; potassium; L-leucine; Maltose; D-Mannose; L-methionine; L-methionyl-L-alanine; magnesium; Mn2+; D-Mannitol; Menaquinone 7; Sodium; Ammonium; Nitrate; O2; octadecanoate (n-C18:0); Ornithine; Lead; L-phenylalanine; Protoheme; hydrogenphosphate; L-proline; Putrescine; D-ribose; Riboflavin; Salicin; D-glucitol; sulfate; Spermidine; Succinate; Sucrose; Taurine; Thiamin; Thymidine; Trehalose; thiosulfate(2-); Xanthine; aldehydo-D-xylose; Zinc.